Degradation of aromatic compounds - Halarcobacter anaerophilus
KEGG pathway aana01220
Organism: Halarcobacter anaerophilus (Prokaryotes > Bacteria > Campylobacterota > Halarcobacter)
Derived from the reference map by orthology, which does not show that the pathway is active here.
Class: Pathway map

Microorganisms are known to be capable of degrading diverse chemical substances including man-made chemicals in the environment that are mostly aromatic compounds. This diagram illustrates combination patterns of reaction modules for biodegradation of aromatic compounds, consisting of three main types of ring dihydroxylation modules, followed by meta- or ortho-cleavage modules, together with an optional preprocessing module for converting methyl group to carboxyl group on the aromatic ring.

Catechol meta-cleavage, catechol => acetyl-CoA / 4-methylcatechol => propanoyl-CoA (module M00569, complete in this genome)
Step 1: Catechol => 2-Hydroxymuconate semialdehyde. Catechol + Oxygen <=> 2-Hydroxymuconate semialdehyde (R00816, EC 1.13.11.2). Catalysed by catechol 2,3-dioxygenase: dmpB (AANAER_1255).
Step 2: 2-Hydroxymuconate semialdehyde => 2-Hydroxymuconate. 2-Hydroxymuconate semialdehyde + NAD+ + H2O <=> 2-Hydroxymuconate + NADH + H+ (R02762, EC 1.2.1.85). Catalysed by aminomuconate-semialdehyde/2-hydroxymuconate-6-semialdehyde dehydrogenase: dmpC (AANAER_1257).
Step 3: 2-Hydroxymuconate <=> gamma-Oxalocrotonate (R03966, EC 5.3.2.6). Catalysed by 4-oxalocrotonate tautomerase: AANAER_1046, dmpI (AANAER_1262).
Step 4: gamma-Oxalocrotonate => 2-Hydroxy-2,4-pentadienoate. gamma-Oxalocrotonate <=> 2-Hydroxy-2,4-pentadienoate + CO2 (R02602, EC 4.1.1.77). Catalysed by 2-oxo-3-hexenedioate decarboxylase: dmpH (AANAER_1261).
  Alternative to steps 2-4: 2-Hydroxymuconate semialdehyde => 2-Hydroxy-2,4-pentadienoate. 2-Hydroxy-2,4-pentadienoate + Formate <=> 2-Hydroxymuconate semialdehyde + H2O (R02604, EC 3.7.1.9). Catalysed by 2-hydroxymuconate-semialdehyde hydrolase: bphD (AANAER_1263).
Step 5: 2-Hydroxy-2,4-pentadienoate => 4-Hydroxy-2-oxopentanoate. 2-Hydroxy-2,4-pentadienoate + H2O <=> 4-Hydroxy-2-oxopentanoate (R02601, EC 4.2.1.80). Catalysed by 2-oxopent-4-enoate/cis-2-oxohex-4-enoate hydratase: dmpE (AANAER_1258).
Step 6: 4-Hydroxy-2-oxopentanoate => Pyruvate + Acetaldehyde. Acetaldehyde + Pyruvate <=> 4-Hydroxy-2-oxopentanoate (R00750, EC 4.1.3.39). Catalysed by 4-hydroxy 2-oxovalerate aldolase: AANAER_1283; 4-hydroxy-2-oxovalerate/4-hydroxy-2-oxohexanoate aldolase: dmpG (AANAER_1260).
Step 7: Acetaldehyde => Acetyl-CoA. Acetaldehyde + CoA + NAD+ <=> Acetyl-CoA + NADH + H+ (R00228, EC 1.2.1.10). Catalysed by acetaldehyde/propanal dehydrogenase: dmpF (AANAER_1259).
Step 8: New starting compound: 4-Methylcatechol => 2-Hydroxy-5-methyl-cis,cis-muconic semialdehyde. 4-Methylcatechol + Oxygen <=> 2-Hydroxy-5-methyl-cis,cis-muconic semialdehyde (R05295, EC 1.13.11.2). Catalysed by catechol 2,3-dioxygenase: dmpB.
Step 9: 2-Hydroxy-5-methyl-cis,cis-muconic semialdehyde => 2-Hydroxy-5-methyl-cis,cis-muconate. 2-Hydroxy-5-methyl-cis,cis-muconic semialdehyde + NAD+ + H2O <=> 2-Hydroxy-5-methyl-cis,cis-muconate + NADH + H+ (R05353, EC 1.2.1.85). Catalysed by aminomuconate-semialdehyde/2-hydroxymuconate-6-semialdehyde dehydrogenase: dmpC.
Step 10: 2-Hydroxy-5-methyl-cis,cis-muconate <=> 2-Oxo-5-methyl-cis-muconate (R05389, EC 5.3.2.6). Catalysed by 4-oxalocrotonate tautomerase: AANAER_1046, dmpI.
Step 11: 2-Oxo-5-methyl-cis-muconate => 2-Hydroxy-cis-hex-2,4-dienoate. 2-Oxo-5-methyl-cis-muconate <=> 2-Hydroxy-cis-hex-2,4-dienoate + CO2 (R05374, EC 4.1.1.77). Catalysed by 2-oxo-3-hexenedioate decarboxylase: dmpH.
  Alternative to steps 9-11: 2-Hydroxy-5-methyl-cis,cis-muconic semialdehyde => 2-Hydroxy-cis-hex-2,4-dienoate. 2-Hydroxy-5-methyl-cis,cis-muconic semialdehyde + H2O <=> Formate + 2-Hydroxy-cis-hex-2,4-dienoate (R05865, EC 3.7.1.9). Catalysed by 2-hydroxymuconate-semialdehyde hydrolase: bphD.
Step 12: 2-Hydroxy-cis-hex-2,4-dienoate => 4-Hydroxy-2-oxohexanoic acid. 2-Hydroxy-cis-hex-2,4-dienoate + H2O <=> 4-Hydroxy-2-oxohexanoic acid (R05864, EC 4.2.1.132). Catalysed by 2-oxopent-4-enoate/cis-2-oxohex-4-enoate hydratase: dmpE.
Step 13: 4-Hydroxy-2-oxohexanoic acid => Pyruvate + Propanal. Propanal + Pyruvate <=> 4-Hydroxy-2-oxohexanoic acid (R05298, EC 4.1.3.43). Catalysed by 4-hydroxy-2-oxovalerate/4-hydroxy-2-oxohexanoate aldolase: dmpG.
Step 14: Propanal => Propanoyl-CoA. Propanal + NAD+ + CoA <=> Propanoyl-CoA + NADH + H+ (R09097, EC 1.2.1.87). Catalysed by acetaldehyde/propanal dehydrogenase: dmpF.

Benzene degradation, benzene => catechol (module M00548, complete in this genome)
Step 1: Benzene => Phenol. Benzene + Oxygen + NADH + H+ <=> Phenol + NAD+ + H2O (R10042, EC 1.14.13.244). Catalysed by phenol/toluene 2-monooxygenase (NADH) P3/A3: dmpN (AANAER_1248); phenol/toluene 2-monooxygenase (NADH) P1/A1: dmpL (AANAER_1246); phenol/toluene 2-monooxygenase (NADH) P2/A2: dmpM (AANAER_1247); phenol/toluene 2-monooxygenase (NADH) P4/A4: dmpO (AANAER_1249); phenol/toluene 2-monooxygenase (NADH) P5/A5: dmpP (AANAER_1250); phenol/toluene 2-monooxygenase (NADH) P0/A0: dmpK (AANAER_1245).
Step 2: Phenol => Catechol. Phenol + Oxygen + NADH + H+ <=> Catechol + NAD+ + H2O (R10043, EC 1.14.13.244). Catalysed by phenol/toluene 2-monooxygenase (NADH) P3/A3: dmpN; phenol/toluene 2-monooxygenase (NADH) P1/A1: dmpL; phenol/toluene 2-monooxygenase (NADH) P2/A2: dmpM; phenol/toluene 2-monooxygenase (NADH) P4/A4: dmpO; phenol/toluene 2-monooxygenase (NADH) P5/A5: dmpP; phenol/toluene 2-monooxygenase (NADH) P0/A0: dmpK.

Further reactions
  2-Carboxy-2,5-dihydro-5-oxofuran-2-acetate => 2-Oxo-2,3-dihydrofuran-5-acetate. 2-Carboxy-2,5-dihydro-5-oxofuran-2-acetate <=> 2-Oxo-2,3-dihydrofuran-5-acetate + CO2 (R03470, EC 4.1.1.44). Catalysed by 4-carboxymuconolactone decarboxylase: AANAER_1299, AANAER_2116.
  2,3-Dihydroxytoluene => 2-Hydroxy-6-keto-2,4-heptadienoate. 2,3-Dihydroxytoluene + Oxygen <=> 2-Hydroxy-6-keto-2,4-heptadienoate (R04089, EC 1.13.11.2). Catalysed by catechol 2,3-dioxygenase: dmpB.
  Toluene => o-Cresol. Toluene + Oxygen + NADH + H+ <=> o-Cresol + NAD+ + H2O (R03560, EC 1.14.13.243). Catalysed by phenol/toluene 2-monooxygenase (NADH) P3/A3: dmpN; phenol/toluene 2-monooxygenase (NADH) P1/A1: dmpL; phenol/toluene 2-monooxygenase (NADH) P2/A2: dmpM; phenol/toluene 2-monooxygenase (NADH) P4/A4: dmpO; phenol/toluene 2-monooxygenase (NADH) P5/A5: dmpP; phenol/toluene 2-monooxygenase (NADH) P0/A0: dmpK.
  o-Cresol => 2,3-Dihydroxytoluene. o-Cresol + Oxygen + NADH + H+ <=> 2,3-Dihydroxytoluene + NAD+ + H2O (R03608, EC 1.14.13.243). Catalysed by phenol/toluene 2-monooxygenase (NADH) P3/A3: dmpN; phenol/toluene 2-monooxygenase (NADH) P1/A1: dmpL; phenol/toluene 2-monooxygenase (NADH) P2/A2: dmpM; phenol/toluene 2-monooxygenase (NADH) P4/A4: dmpO; phenol/toluene 2-monooxygenase (NADH) P5/A5: dmpP; phenol/toluene 2-monooxygenase (NADH) P0/A0: dmpK.
  Phenol => 4-Hydroxybenzoate. 4-Hydroxybenzoate <=> Phenol + CO2 (R01238, EC 4.1.1.61). Catalysed by flavin prenyltransferase: ubiX (AANAER_1780).
  3-Vinylcatechol => 2-Hydroxy-6-oxoocta-2,4,7-trienoate. 3-Vinylcatechol + Oxygen <=> 2-Hydroxy-6-oxoocta-2,4,7-trienoate (R05404, EC 1.13.11.2). Catalysed by catechol 2,3-dioxygenase: dmpB.
  2-Hydroxy-6-oxoocta-2,4,7-trienoate => Acrylic acid + 2-Hydroxy-2,4-pentadienoate. 2-Hydroxy-6-oxoocta-2,4,7-trienoate + H2O <=> 2-Hydroxy-2,4-pentadienoate + Acrylic acid (R05362, EC 3.7.1.9). Catalysed by 2-hydroxymuconate-semialdehyde hydrolase: bphD.

Modules complete in this genome
  Benzene degradation, benzene => catechol (M00548)
  Catechol meta-cleavage, catechol => acetyl-CoA / 4-methylcatechol => propanoyl-CoA (M00569)
